Reactions with no subsystem in Saccharomyces cerevisiae S288C (part 108 of 122)
Subsystem of modelSCE_COL (edkerk/pcSecYeastSpecies), a genome-scale metabolic model of Saccharomyces cerevisiae S288C. It holds 21256 reactions and 874 genes.

reaction | equation | compartment | EC | gene rule | PMID
Biding of YOR085W-SRPC-SRC to the translocator SEC61C alternative SRCPC and SRC dissociation | 2 H2O + 2 GTP + YOR085W_translocate_2 -> H+ + 2 phosphate + 2 GDP + YOR085W_translocate_3 | cytoplasm | - | - | -
YOR103C_Post_translation_PSTA_sec_RAC_complex | YOR103C_peptide -> YOR103C_translocate_1 | cytoplasm | - | - | -
YOR103C_Post_translation_PSTA_sec_Ssa1_Ydj1_Snl1_complex | H2O + ATP + YOR103C_translocate_1 -> H+ + phosphate + ADP + YOR103C_translocate_2 | cytoplasm | - | - | -
YOR103C_Post_translation_PSTA_sec_SEC61SEC63C_complex | YOR103C_translocate_2 -> YOR103C_translocate_3 | cytoplasm | - | - | -
YOR106W_Post_translation_PSTA_sec_RAC_complex | YOR106W_peptide -> YOR106W_translocate_1 | cytoplasm | - | - | -
YOR106W_Post_translation_PSTA_sec_Ssa1_Ydj1_Snl1_complex | H2O + ATP + YOR106W_translocate_1 -> H+ + phosphate + ADP + YOR106W_translocate_2 | cytoplasm | - | - | -
YOR106W_Post_translation_PSTA_sec_SEC61SEC63C_complex | YOR106W_translocate_2 -> YOR106W_translocate_3 | cytoplasm | - | - | -
YOR115C_Post_translation_PSTA_sec_RAC_complex | YOR115C_peptide -> YOR115C_translocate_1 | cytoplasm | - | - | -
YOR115C_Post_translation_PSTA_sec_Ssa1_Ydj1_Snl1_complex | H2O + ATP + YOR115C_translocate_1 -> H+ + phosphate + ADP + YOR115C_translocate_2 | cytoplasm | - | - | -
YOR115C_Post_translation_PSTA_sec_SEC61SEC63C_complex | YOR115C_translocate_2 -> YOR115C_translocate_3 | cytoplasm | - | - | -
YOR164C folding into c | YOR164C_peptide -> YOR164C_folding | cytoplasm | - | - | -
YOR164C Misfolding | YOR164C_folding -> YOR164C_misfolding | cytoplasm | - | - | -
YOR164C Misfolding | YOR164C_misfolding -> YOR164C_subunit | cytoplasm | - | - | -
r_YOR164C_subunit_degradation | 405 H2O + 405 ATP + YOR164C_subunit -> 405 H+ + 405 phosphate + 24 L-glutamate + 7 L-methionine + 18 L-alanine + 12 L-glutamine + 405 ADP + 22 L-aspartate + 15 L-glycine + 9 L-arginine + 15 L-asparagine + 23 L-serine + 2 L-cysteine + 7 L-histidine + 20 L-isoleucine + 6 L-proline + 11 L-threonine + 3 L-tryptophan + 19 L-tyrosine + 36 L-leucine + 24 L-lysine + 24 L-phenylalanine + 16 L-valine | cytoplasm | - | - | -
YOR254C signal peptide recognition | YOR254C_peptide -> YOR254C_translocate_1 | cytoplasm | - | - | -
YOR254C signal peptide recognition | YOR254C_translocate_1 -> YOR254C_translocate_2 | cytoplasm | - | - | -
Biding of YOR254C-SRPC-SRC to the translocator SEC61C SRCPC and SRC dissociation | 2 H2O + 2 GTP + YOR254C_translocate_2 -> H+ + 2 phosphate + 2 GDP + YOR254C_translocate_3 | cytoplasm | - | - | -
Biding of YOR254C-SRPC-SRC to the translocator SEC61C alternative SRCPC and SRC dissociation | 2 H2O + 2 GTP + YOR254C_translocate_2 -> H+ + 2 phosphate + 2 GDP + YOR254C_translocate_3 | cytoplasm | - | - | -
YPL010W_Post_translation_PSTA_sec_RAC_complex | YPL010W_peptide -> YPL010W_translocate_1 | cytoplasm | - | - | -
YPL010W_Post_translation_PSTA_sec_Ssa1_Ydj1_Snl1_complex | H2O + ATP + YPL010W_translocate_1 -> H+ + phosphate + ADP + YPL010W_translocate_2 | cytoplasm | - | - | -
YPL010W_Post_translation_PSTA_sec_SEC61SEC63C_complex | YPL010W_translocate_2 -> YPL010W_translocate_3 | cytoplasm | - | - | -
YPL050C signal peptide recognition | YPL050C_peptide -> YPL050C_translocate_1 | cytoplasm | - | - | -
YPL050C signal peptide recognition | YPL050C_translocate_1 -> YPL050C_translocate_2 | cytoplasm | - | - | -
Biding of YPL050C-SRPC-SRC to the translocator SEC61C SRCPC and SRC dissociation | 2 H2O + 2 GTP + YPL050C_translocate_2 -> H+ + 2 phosphate + 2 GDP + YPL050C_translocate_3 | cytoplasm | - | - | -
Biding of YPL050C-SRPC-SRC to the translocator SEC61C alternative SRCPC and SRC dissociation | 2 H2O + 2 GTP + YPL050C_translocate_2 -> H+ + 2 phosphate + 2 GDP + YPL050C_translocate_3 | cytoplasm | - | - | -
YPL085W_Post_translation_PSTA_sec_RAC_complex | YPL085W_peptide -> YPL085W_translocate_1 | cytoplasm | - | - | -
YPL085W_Post_translation_PSTA_sec_Ssa1_Ydj1_Snl1_complex | H2O + ATP + YPL085W_translocate_1 -> H+ + phosphate + ADP + YPL085W_translocate_2 | cytoplasm | - | - | -
YPL085W_Post_translation_PSTA_sec_SEC61SEC63C_complex | YPL085W_translocate_2 -> YPL085W_translocate_3 | cytoplasm | - | - | -
YPL094C_Post_translation_PSTA_sec_RAC_complex | YPL094C_peptide -> YPL094C_translocate_1 | cytoplasm | - | - | -
YPL094C_Post_translation_PSTA_sec_Ssa1_Ydj1_Snl1_complex | H2O + ATP + YPL094C_translocate_1 -> H+ + phosphate + ADP + YPL094C_translocate_2 | cytoplasm | - | - | -
YPL094C_Post_translation_PSTA_sec_SEC61SEC63C_complex | YPL094C_translocate_2 -> YPL094C_translocate_3 | cytoplasm | - | - | -
YPL096W folding into c | YPL096W_peptide -> YPL096W_folding | cytoplasm | - | - | -
YPL096W Misfolding | YPL096W_folding -> YPL096W_misfolding | cytoplasm | - | - | -
YPL096W Misfolding | YPL096W_misfolding -> YPL096W_subunit | cytoplasm | - | - | -
r_YPL096W_subunit_degradation | 471 H2O + 471 ATP + YPL096W_subunit -> 471 H+ + 471 phosphate + 28 L-glutamate + 5 L-methionine + 12 L-alanine + 18 L-glutamine + 471 ADP + 25 L-aspartate + 21 L-glycine + 19 L-arginine + 26 L-asparagine + 24 L-serine + 14 L-cysteine + 7 L-histidine + 21 L-isoleucine + 9 L-proline + 13 L-threonine + 8 L-tryptophan + 17 L-tyrosine + 29 L-leucine + 31 L-lysine + 19 L-phenylalanine + 18 L-valine | cytoplasm | - | - | -
YPL195W folding into c | YPL195W_peptide -> YPL195W_folding | cytoplasm | - | - | -
YPL195W Misfolding | YPL195W_folding -> YPL195W_misfolding | cytoplasm | - | - | -
YPL195W Misfolding | YPL195W_misfolding -> YPL195W_subunit | cytoplasm | - | - | -
r_YPL195W_subunit_degradation | 1211 H2O + 1211 ATP + YPL195W_subunit -> 1211 H+ + 1211 phosphate + 87 L-glutamate + 23 L-methionine + 40 L-alanine + 31 L-glutamine + 1211 ADP + 70 L-aspartate + 25 L-glycine + 38 L-arginine + 59 L-asparagine + 82 L-serine + 12 L-cysteine + 7 L-histidine + 71 L-isoleucine + 30 L-proline + 38 L-threonine + 5 L-tryptophan + 23 L-tyrosine + 109 L-leucine + 85 L-lysine + 43 L-phenylalanine + 55 L-valine | cytoplasm | - | - | -
YPL210C signal peptide recognition | YPL210C_peptide -> YPL210C_translocate_1 | cytoplasm | - | - | -
YPL210C signal peptide recognition | YPL210C_translocate_1 -> YPL210C_translocate_2 | cytoplasm | - | - | -
Biding of YPL210C-SRPC-SRC to the translocator SEC61C SRCPC and SRC dissociation | 2 H2O + 2 GTP + YPL210C_translocate_2 -> H+ + 2 phosphate + 2 GDP + YPL210C_translocate_3 | cytoplasm | - | - | -
Biding of YPL210C-SRPC-SRC to the translocator SEC61C alternative SRCPC and SRC dissociation | 2 H2O + 2 GTP + YPL210C_translocate_2 -> H+ + 2 phosphate + 2 GDP + YPL210C_translocate_3 | cytoplasm | - | - | -
YPL218W signal peptide recognition | YPL218W_peptide -> YPL218W_translocate_1 | cytoplasm | - | - | -
YPL218W signal peptide recognition | YPL218W_translocate_1 -> YPL218W_translocate_2 | cytoplasm | - | - | -
Biding of YPL218W-SRPC-SRC to the translocator SEC61C SRCPC and SRC dissociation | 2 H2O + 2 GTP + YPL218W_translocate_2 -> H+ + 2 phosphate + 2 GDP + YPL218W_translocate_3 | cytoplasm | - | - | -
Biding of YPL218W-SRPC-SRC to the translocator SEC61C alternative SRCPC and SRC dissociation | 2 H2O + 2 GTP + YPL218W_translocate_2 -> H+ + 2 phosphate + 2 GDP + YPL218W_translocate_3 | cytoplasm | - | - | -
YPL259C folding into c | YPL259C_peptide -> YPL259C_folding | cytoplasm | - | - | -
YPL259C Misfolding | YPL259C_folding -> YPL259C_misfolding | cytoplasm | - | - | -
YPL259C Misfolding | YPL259C_misfolding -> YPL259C_subunit | cytoplasm | - | - | -
r_YPL259C_subunit_degradation | 617 H2O + 617 ATP + YPL259C_subunit -> 617 H+ + 617 phosphate + 27 L-glutamate + 10 L-methionine + 22 L-alanine + 15 L-glutamine + 617 ADP + 29 L-aspartate + 18 L-glycine + 17 L-arginine + 28 L-asparagine + 42 L-serine + 5 L-cysteine + 9 L-histidine + 43 L-isoleucine + 26 L-proline + 30 L-threonine + 4 L-tryptophan + 19 L-tyrosine + 43 L-leucine + 45 L-lysine + 17 L-phenylalanine + 27 L-valine | cytoplasm | - | - | -
YPR029C_Post_translation_PSTA_sec_RAC_complex | YPR029C_peptide -> YPR029C_translocate_1 | cytoplasm | - | - | -
YPR029C_Post_translation_PSTA_sec_Ssa1_Ydj1_Snl1_complex | H2O + ATP + YPR029C_translocate_1 -> H+ + phosphate + ADP + YPR029C_translocate_2 | cytoplasm | - | - | -
YPR029C_Post_translation_PSTA_sec_SEC61SEC63C_complex | YPR029C_translocate_2 -> YPR029C_translocate_3 | cytoplasm | - | - | -
YPR037C signal peptide recognition | YPR037C_peptide -> YPR037C_translocate_1 | cytoplasm | - | - | -
YPR037C signal peptide recognition | YPR037C_translocate_1 -> YPR037C_translocate_2 | cytoplasm | - | - | -
Biding of YPR037C-SRPC-SRC to the translocator SEC61C SRCPC and SRC dissociation | 2 H2O + 2 GTP + YPR037C_translocate_2 -> H+ + 2 phosphate + 2 GDP + YPR037C_translocate_3 | cytoplasm | - | - | -
Biding of YPR037C-SRPC-SRC to the translocator SEC61C alternative SRCPC and SRC dissociation | 2 H2O + 2 GTP + YPR037C_translocate_2 -> H+ + 2 phosphate + 2 GDP + YPR037C_translocate_3 | cytoplasm | - | - | -
YPR055W folding into c | YPR055W_peptide -> YPR055W_folding | cytoplasm | - | - | -
YPR055W Misfolding | YPR055W_folding -> YPR055W_misfolding | cytoplasm | - | - | -
YPR055W Misfolding | YPR055W_misfolding -> YPR055W_subunit | cytoplasm | - | - | -
r_YPR055W_subunit_degradation | 1384 H2O + 1384 ATP + YPR055W_subunit -> 1384 H+ + 1384 phosphate + 77 L-glutamate + 24 L-methionine + 42 L-alanine + 48 L-glutamine + 1384 ADP + 51 L-aspartate + 35 L-glycine + 34 L-arginine + 105 L-asparagine + 95 L-serine + 7 L-cysteine + 24 L-histidine + 94 L-isoleucine + 33 L-proline + 52 L-threonine + 8 L-tryptophan + 27 L-tyrosine + 134 L-leucine + 85 L-lysine + 54 L-phenylalanine + 37 L-valine | cytoplasm | - | - | -
YPR088C folding into c | YPR088C_peptide -> YPR088C_folding | cytoplasm | - | - | -
YPR088C Misfolding | YPR088C_folding -> YPR088C_misfolding | cytoplasm | - | - | -
YPR088C Misfolding | YPR088C_misfolding -> YPR088C_subunit | cytoplasm | - | - | -
r_YPR088C_subunit_degradation | 703 H2O + 703 ATP + YPR088C_subunit -> 703 H+ + 703 phosphate + 35 L-glutamate + 50 L-methionine + 37 L-alanine + 40 L-glutamine + 703 ADP + 22 L-aspartate + 47 L-glycine + 16 L-arginine + 28 L-asparagine + 33 L-serine + 4 L-cysteine + 5 L-histidine + 35 L-isoleucine + 23 L-proline + 33 L-threonine + 5 L-tyrosine + 32 L-leucine + 46 L-lysine + 23 L-phenylalanine + 28 L-valine | cytoplasm | - | - | -
YPR173C_Post_translation_PSTA_sec_RAC_complex | YPR173C_peptide -> YPR173C_translocate_1 | cytoplasm | - | - | -
YPR173C_Post_translation_PSTA_sec_Ssa1_Ydj1_Snl1_complex | H2O + ATP + YPR173C_translocate_1 -> H+ + phosphate + ADP + YPR173C_translocate_2 | cytoplasm | - | - | -
YPR173C_Post_translation_PSTA_sec_SEC61SEC63C_complex | YPR173C_translocate_2 -> YPR173C_translocate_3 | cytoplasm | - | - | -
YPR181C folding into c | YPR181C_peptide -> YPR181C_folding | cytoplasm | - | - | -
YPR181C Misfolding | YPR181C_folding -> YPR181C_misfolding | cytoplasm | - | - | -
YPR181C Misfolding | YPR181C_misfolding -> YPR181C_subunit | cytoplasm | - | - | -
r_YPR181C_subunit_degradation | 998 H2O + 998 ATP + YPR181C_subunit -> 998 H+ + 998 phosphate + 35 L-glutamate + 17 L-methionine + 62 L-alanine + 37 L-glutamine + 998 ADP + 46 L-aspartate + 38 L-glycine + 30 L-arginine + 46 L-asparagine + 62 L-serine + 11 L-cysteine + 18 L-histidine + 44 L-isoleucine + 48 L-proline + 52 L-threonine + 6 L-tryptophan + 28 L-tyrosine + 79 L-leucine + 31 L-lysine + 39 L-phenylalanine + 40 L-valine | cytoplasm | - | - | -
r_YAL005C_peptide_translation | 2574 H2O + 1287 ATP + 1287 GTP + 60 Ala-tRNA(Ala) + 26 Arg-tRNA(Arg) + 32 Asn-tRNA(Asn) + 49 Asp-tRNA(Asp) + 3 Cys-tRNA(Cys) + 23 Gln-tRNA(Gln) + 51 Glu-tRNA(Glu) + 50 Gly-tRNA(Gly) + 5 His-tRNA(His) + 40 Ile-tRNA(Ile) + 48 Leu-tRNA(Leu) + 53 Lys-tRNA(Lys) + 9 Met-tRNA(Met) + 28 Phe-tRNA(Phe) + 28 Pro-tRNA(Pro) + 41 Ser-tRNA(Ser) + 45 Thr-tRNA(Thr) + Trp-tRNA(Trp) + 10 Tyr-tRNA(Tyr) + 41 Val-tRNA(Val) -> 2574 H+ + 2574 phosphate + 1287 ADP + 1287 GDP + 60 tRNA(Ala) + 26 tRNA(Arg) + 32 tRNA(Asn) + 49 tRNA(Asp) + 3 tRNA(Cys) + 23 tRNA(Gln) + 51 tRNA(Glu) + 50 tRNA(Gly) + 5 tRNA(His) + 40 tRNA(Ile) + 48 tRNA(Leu) + 53 tRNA(Lys) + 9 tRNA(Met) + 28 tRNA(Phe) + 28 tRNA(Pro) + 41 tRNA(Ser) + 45 tRNA(Thr) + tRNA(Trp) + 10 tRNA(Tyr) + 41 tRNA(Val) + YAL005C_peptide | cytoplasm | - | - | -
r_YAL007C_peptide_translation | 866 H2O + 433 ATP + 433 GTP + 16 Ala-tRNA(Ala) + 6 Arg-tRNA(Arg) + 14 Asn-tRNA(Asn) + 12 Asp-tRNA(Asp) + 2 Cys-tRNA(Cys) + 5 Gln-tRNA(Gln) + 13 Glu-tRNA(Glu) + 8 Gly-tRNA(Gly) + His-tRNA(His) + 22 Ile-tRNA(Ile) + 22 Leu-tRNA(Leu) + 14 Lys-tRNA(Lys) + 4 Met-tRNA(Met) + 11 Phe-tRNA(Phe) + 4 Pro-tRNA(Pro) + 19 Ser-tRNA(Ser) + 16 Thr-tRNA(Thr) + 2 Trp-tRNA(Trp) + 9 Tyr-tRNA(Tyr) + 16 Val-tRNA(Val) -> 866 H+ + 866 phosphate + 433 ADP + 433 GDP + 16 tRNA(Ala) + 6 tRNA(Arg) + 14 tRNA(Asn) + 12 tRNA(Asp) + 2 tRNA(Cys) + 5 tRNA(Gln) + 13 tRNA(Glu) + 8 tRNA(Gly) + tRNA(His) + 22 tRNA(Ile) + 22 tRNA(Leu) + 14 tRNA(Lys) + 4 tRNA(Met) + 11 tRNA(Phe) + 4 tRNA(Pro) + 19 tRNA(Ser) + 16 tRNA(Thr) + 2 tRNA(Trp) + 9 tRNA(Tyr) + 16 tRNA(Val) + YAL007C_peptide | cytoplasm | - | - | -
r_YAR002C_A_peptide_translation | 882 H2O + 441 ATP + 441 GTP + 19 Ala-tRNA(Ala) + 8 Arg-tRNA(Arg) + 5 Asn-tRNA(Asn) + 15 Asp-tRNA(Asp) + 5 Cys-tRNA(Cys) + 14 Gln-tRNA(Gln) + 12 Glu-tRNA(Glu) + 14 Gly-tRNA(Gly) + 6 His-tRNA(His) + 15 Ile-tRNA(Ile) + 22 Leu-tRNA(Leu) + 19 Lys-tRNA(Lys) + 5 Met-tRNA(Met) + 11 Phe-tRNA(Phe) + 2 Pro-tRNA(Pro) + 12 Ser-tRNA(Ser) + 11 Thr-tRNA(Thr) + 4 Trp-tRNA(Trp) + 6 Tyr-tRNA(Tyr) + 15 Val-tRNA(Val) -> 882 H+ + 882 phosphate + 441 ADP + 441 GDP + 19 tRNA(Ala) + 8 tRNA(Arg) + 5 tRNA(Asn) + 15 tRNA(Asp) + 5 tRNA(Cys) + 14 tRNA(Gln) + 12 tRNA(Glu) + 14 tRNA(Gly) + 6 tRNA(His) + 15 tRNA(Ile) + 22 tRNA(Leu) + 19 tRNA(Lys) + 5 tRNA(Met) + 11 tRNA(Phe) + 2 tRNA(Pro) + 12 tRNA(Ser) + 11 tRNA(Thr) + 4 tRNA(Trp) + 6 tRNA(Tyr) + 15 tRNA(Val) + YAR002C_A_peptide | cytoplasm | - | - | -
r_YBL040C_peptide_translation | 882 H2O + 441 ATP + 441 GTP + 11 Ala-tRNA(Ala) + 8 Arg-tRNA(Arg) + 6 Asn-tRNA(Asn) + 6 Asp-tRNA(Asp) + 5 Gln-tRNA(Gln) + 5 Glu-tRNA(Glu) + 10 Gly-tRNA(Gly) + 8 His-tRNA(His) + 21 Ile-tRNA(Ile) + 33 Leu-tRNA(Leu) + 15 Lys-tRNA(Lys) + 8 Met-tRNA(Met) + 18 Phe-tRNA(Phe) + 4 Pro-tRNA(Pro) + 15 Ser-tRNA(Ser) + 17 Thr-tRNA(Thr) + 5 Trp-tRNA(Trp) + 15 Tyr-tRNA(Tyr) + 10 Val-tRNA(Val) -> 882 H+ + 882 phosphate + 441 ADP + 441 GDP + 11 tRNA(Ala) + 8 tRNA(Arg) + 6 tRNA(Asn) + 6 tRNA(Asp) + 5 tRNA(Gln) + 5 tRNA(Glu) + 10 tRNA(Gly) + 8 tRNA(His) + 21 tRNA(Ile) + 33 tRNA(Leu) + 15 tRNA(Lys) + 8 tRNA(Met) + 18 tRNA(Phe) + 4 tRNA(Pro) + 15 tRNA(Ser) + 17 tRNA(Thr) + 5 tRNA(Trp) + 15 tRNA(Tyr) + 10 tRNA(Val) + YBL040C_peptide | cytoplasm | - | - | -
r_YBL050W_peptide_translation | 1174 H2O + 587 ATP + 587 GTP + 30 Ala-tRNA(Ala) + 10 Arg-tRNA(Arg) + 15 Asn-tRNA(Asn) + 24 Asp-tRNA(Asp) + 7 Cys-tRNA(Cys) + 15 Gln-tRNA(Gln) + 24 Glu-tRNA(Glu) + 17 Gly-tRNA(Gly) + 3 His-tRNA(His) + 14 Ile-tRNA(Ile) + 30 Leu-tRNA(Leu) + 27 Lys-tRNA(Lys) + 5 Met-tRNA(Met) + 15 Phe-tRNA(Phe) + 3 Pro-tRNA(Pro) + 25 Ser-tRNA(Ser) + 6 Thr-tRNA(Thr) + 3 Trp-tRNA(Trp) + 11 Tyr-tRNA(Tyr) + 9 Val-tRNA(Val) -> 1174 H+ + 1174 phosphate + 587 ADP + 587 GDP + 30 tRNA(Ala) + 10 tRNA(Arg) + 15 tRNA(Asn) + 24 tRNA(Asp) + 7 tRNA(Cys) + 15 tRNA(Gln) + 24 tRNA(Glu) + 17 tRNA(Gly) + 3 tRNA(His) + 14 tRNA(Ile) + 30 tRNA(Leu) + 27 tRNA(Lys) + 5 tRNA(Met) + 15 tRNA(Phe) + 3 tRNA(Pro) + 25 tRNA(Ser) + 6 tRNA(Thr) + 3 tRNA(Trp) + 11 tRNA(Tyr) + 9 tRNA(Val) + YBL050W_peptide | cytoplasm | - | - | -
r_YBR015C_peptide_translation | 2394 H2O + 1197 ATP + 1197 GTP + 34 Ala-tRNA(Ala) + 17 Arg-tRNA(Arg) + 35 Asn-tRNA(Asn) + 48 Asp-tRNA(Asp) + 7 Cys-tRNA(Cys) + 9 Gln-tRNA(Gln) + 34 Glu-tRNA(Glu) + 35 Gly-tRNA(Gly) + 11 His-tRNA(His) + 29 Ile-tRNA(Ile) + 60 Leu-tRNA(Leu) + 57 Lys-tRNA(Lys) + 11 Met-tRNA(Met) + 34 Phe-tRNA(Phe) + 25 Pro-tRNA(Pro) + 43 Ser-tRNA(Ser) + 36 Thr-tRNA(Thr) + 4 Trp-tRNA(Trp) + 36 Tyr-tRNA(Tyr) + 33 Val-tRNA(Val) -> 2394 H+ + 2394 phosphate + 1197 ADP + 1197 GDP + 34 tRNA(Ala) + 17 tRNA(Arg) + 35 tRNA(Asn) + 48 tRNA(Asp) + 7 tRNA(Cys) + 9 tRNA(Gln) + 34 tRNA(Glu) + 35 tRNA(Gly) + 11 tRNA(His) + 29 tRNA(Ile) + 60 tRNA(Leu) + 57 tRNA(Lys) + 11 tRNA(Met) + 34 tRNA(Phe) + 25 tRNA(Pro) + 43 tRNA(Ser) + 36 tRNA(Thr) + 4 tRNA(Trp) + 36 tRNA(Tyr) + 33 tRNA(Val) + YBR015C_peptide | cytoplasm | - | - | -
r_YBR102C_peptide_translation | 3018 H2O + 1509 ATP + 1509 GTP + 34 Ala-tRNA(Ala) + 43 Arg-tRNA(Arg) + 66 Asn-tRNA(Asn) + 53 Asp-tRNA(Asp) + 6 Cys-tRNA(Cys) + 37 Gln-tRNA(Gln) + 46 Glu-tRNA(Glu) + 22 Gly-tRNA(Gly) + 11 His-tRNA(His) + 45 Ile-tRNA(Ile) + 83 Leu-tRNA(Leu) + 58 Lys-tRNA(Lys) + 21 Met-tRNA(Met) + 27 Phe-tRNA(Phe) + 31 Pro-tRNA(Pro) + 81 Ser-tRNA(Ser) + 38 Thr-tRNA(Thr) + 4 Trp-tRNA(Trp) + 12 Tyr-tRNA(Tyr) + 36 Val-tRNA(Val) -> 3018 H+ + 3018 phosphate + 1509 ADP + 1509 GDP + 34 tRNA(Ala) + 43 tRNA(Arg) + 66 tRNA(Asn) + 53 tRNA(Asp) + 6 tRNA(Cys) + 37 tRNA(Gln) + 46 tRNA(Glu) + 22 tRNA(Gly) + 11 tRNA(His) + 45 tRNA(Ile) + 83 tRNA(Leu) + 58 tRNA(Lys) + 21 tRNA(Met) + 27 tRNA(Phe) + 31 tRNA(Pro) + 81 tRNA(Ser) + 38 tRNA(Thr) + 4 tRNA(Trp) + 12 tRNA(Tyr) + 36 tRNA(Val) + YBR102C_peptide | cytoplasm | - | - | -
r_YBR170C_peptide_translation | 2326 H2O + 1163 ATP + 1163 GTP + 25 Ala-tRNA(Ala) + 22 Arg-tRNA(Arg) + 30 Asn-tRNA(Asn) + 34 Asp-tRNA(Asp) + 10 Cys-tRNA(Cys) + 27 Gln-tRNA(Gln) + 47 Glu-tRNA(Glu) + 39 Gly-tRNA(Gly) + 18 His-tRNA(His) + 36 Ile-tRNA(Ile) + 48 Leu-tRNA(Leu) + 40 Lys-tRNA(Lys) + 17 Met-tRNA(Met) + 25 Phe-tRNA(Phe) + 24 Pro-tRNA(Pro) + 52 Ser-tRNA(Ser) + 25 Thr-tRNA(Thr) + 7 Trp-tRNA(Trp) + 22 Tyr-tRNA(Tyr) + 33 Val-tRNA(Val) -> 2326 H+ + 2326 phosphate + 1163 ADP + 1163 GDP + 25 tRNA(Ala) + 22 tRNA(Arg) + 30 tRNA(Asn) + 34 tRNA(Asp) + 10 tRNA(Cys) + 27 tRNA(Gln) + 47 tRNA(Glu) + 39 tRNA(Gly) + 18 tRNA(His) + 36 tRNA(Ile) + 48 tRNA(Leu) + 40 tRNA(Lys) + 17 tRNA(Met) + 25 tRNA(Phe) + 24 tRNA(Pro) + 52 tRNA(Ser) + 25 tRNA(Thr) + 7 tRNA(Trp) + 22 tRNA(Tyr) + 33 tRNA(Val) + YBR170C_peptide | cytoplasm | - | - | -
r_YBR171W_peptide_translation | 830 H2O + 415 ATP + 415 GTP + 9 Ala-tRNA(Ala) + 10 Arg-tRNA(Arg) + 12 Asn-tRNA(Asn) + 6 Asp-tRNA(Asp) + 3 Cys-tRNA(Cys) + 9 Gln-tRNA(Gln) + 25 Glu-tRNA(Glu) + 6 Gly-tRNA(Gly) + 2 His-tRNA(His) + 15 Ile-tRNA(Ile) + 21 Leu-tRNA(Leu) + 21 Lys-tRNA(Lys) + 5 Met-tRNA(Met) + 12 Phe-tRNA(Phe) + 5 Pro-tRNA(Pro) + 15 Ser-tRNA(Ser) + 7 Thr-tRNA(Thr) + 3 Trp-tRNA(Trp) + 7 Tyr-tRNA(Tyr) + 14 Val-tRNA(Val) -> 830 H+ + 830 phosphate + 415 ADP + 415 GDP + 9 tRNA(Ala) + 10 tRNA(Arg) + 12 tRNA(Asn) + 6 tRNA(Asp) + 3 tRNA(Cys) + 9 tRNA(Gln) + 25 tRNA(Glu) + 6 tRNA(Gly) + 2 tRNA(His) + 15 tRNA(Ile) + 21 tRNA(Leu) + 21 tRNA(Lys) + 5 tRNA(Met) + 12 tRNA(Phe) + 5 tRNA(Pro) + 15 tRNA(Ser) + 7 tRNA(Thr) + 3 tRNA(Trp) + 7 tRNA(Tyr) + 14 tRNA(Val) + YBR171W_peptide | cytoplasm | - | - | -
r_YBR201W_peptide_translation | 850 H2O + 425 ATP + 425 GTP + 8 Ala-tRNA(Ala) + 8 Arg-tRNA(Arg) + 13 Asn-tRNA(Asn) + 10 Asp-tRNA(Asp) + 3 Cys-tRNA(Cys) + 3 Gln-tRNA(Gln) + 6 Glu-tRNA(Glu) + 13 Gly-tRNA(Gly) + 3 His-tRNA(His) + 21 Ile-tRNA(Ile) + 26 Leu-tRNA(Leu) + 10 Lys-tRNA(Lys) + 10 Met-tRNA(Met) + 13 Phe-tRNA(Phe) + 8 Pro-tRNA(Pro) + 14 Ser-tRNA(Ser) + 7 Thr-tRNA(Thr) + 5 Trp-tRNA(Trp) + 14 Tyr-tRNA(Tyr) + 17 Val-tRNA(Val) -> 850 H+ + 850 phosphate + 425 ADP + 425 GDP + 8 tRNA(Ala) + 8 tRNA(Arg) + 13 tRNA(Asn) + 10 tRNA(Asp) + 3 tRNA(Cys) + 3 tRNA(Gln) + 6 tRNA(Glu) + 13 tRNA(Gly) + 3 tRNA(His) + 21 tRNA(Ile) + 26 tRNA(Leu) + 10 tRNA(Lys) + 10 tRNA(Met) + 13 tRNA(Phe) + 8 tRNA(Pro) + 14 tRNA(Ser) + 7 tRNA(Thr) + 5 tRNA(Trp) + 14 tRNA(Tyr) + 17 tRNA(Val) + YBR201W_peptide | cytoplasm | - | - | -
r_YBR254C_peptide_translation | 706 H2O + 353 ATP + 353 GTP + 9 Ala-tRNA(Ala) + 7 Arg-tRNA(Arg) + 17 Asn-tRNA(Asn) + 10 Asp-tRNA(Asp) + Cys-tRNA(Cys) + 7 Gln-tRNA(Gln) + 7 Glu-tRNA(Glu) + 14 Gly-tRNA(Gly) + 5 His-tRNA(His) + 12 Ile-tRNA(Ile) + 13 Leu-tRNA(Leu) + 9 Lys-tRNA(Lys) + 6 Met-tRNA(Met) + 10 Phe-tRNA(Phe) + 9 Pro-tRNA(Pro) + 13 Ser-tRNA(Ser) + 7 Thr-tRNA(Thr) + Trp-tRNA(Trp) + 9 Tyr-tRNA(Tyr) + 10 Val-tRNA(Val) -> 706 H+ + 706 phosphate + 353 ADP + 353 GDP + 9 tRNA(Ala) + 7 tRNA(Arg) + 17 tRNA(Asn) + 10 tRNA(Asp) + tRNA(Cys) + 7 tRNA(Gln) + 7 tRNA(Glu) + 14 tRNA(Gly) + 5 tRNA(His) + 12 tRNA(Ile) + 13 tRNA(Leu) + 9 tRNA(Lys) + 6 tRNA(Met) + 10 tRNA(Phe) + 9 tRNA(Pro) + 13 tRNA(Ser) + 7 tRNA(Thr) + tRNA(Trp) + 9 tRNA(Tyr) + 10 tRNA(Val) + YBR254C_peptide | cytoplasm | - | - | -
r_YBR283C_peptide_translation | 1966 H2O + 983 ATP + 983 GTP + 36 Ala-tRNA(Ala) + 13 Arg-tRNA(Arg) + 20 Asn-tRNA(Asn) + 15 Asp-tRNA(Asp) + 4 Cys-tRNA(Cys) + 22 Gln-tRNA(Gln) + 18 Glu-tRNA(Glu) + 42 Gly-tRNA(Gly) + 4 His-tRNA(His) + 56 Ile-tRNA(Ile) + 60 Leu-tRNA(Leu) + 22 Lys-tRNA(Lys) + 6 Met-tRNA(Met) + 35 Phe-tRNA(Phe) + 22 Pro-tRNA(Pro) + 27 Ser-tRNA(Ser) + 31 Thr-tRNA(Thr) + 2 Trp-tRNA(Trp) + 14 Tyr-tRNA(Tyr) + 42 Val-tRNA(Val) -> 1966 H+ + 1966 phosphate + 983 ADP + 983 GDP + 36 tRNA(Ala) + 13 tRNA(Arg) + 20 tRNA(Asn) + 15 tRNA(Asp) + 4 tRNA(Cys) + 22 tRNA(Gln) + 18 tRNA(Glu) + 42 tRNA(Gly) + 4 tRNA(His) + 56 tRNA(Ile) + 60 tRNA(Leu) + 22 tRNA(Lys) + 6 tRNA(Met) + 35 tRNA(Phe) + 22 tRNA(Pro) + 27 tRNA(Ser) + 31 tRNA(Thr) + 2 tRNA(Trp) + 14 tRNA(Tyr) + 42 tRNA(Val) + YBR283C_peptide | cytoplasm | - | - | -
r_YBR288C_peptide_translation | 1938 H2O + 969 ATP + 969 GTP + 15 Ala-tRNA(Ala) + 17 Arg-tRNA(Arg) + 33 Asn-tRNA(Asn) + 30 Asp-tRNA(Asp) + 7 Cys-tRNA(Cys) + 25 Gln-tRNA(Gln) + 27 Glu-tRNA(Glu) + 27 Gly-tRNA(Gly) + 10 His-tRNA(His) + 36 Ile-tRNA(Ile) + 50 Leu-tRNA(Leu) + 35 Lys-tRNA(Lys) + 8 Met-tRNA(Met) + 22 Phe-tRNA(Phe) + 15 Pro-tRNA(Pro) + 45 Ser-tRNA(Ser) + 25 Thr-tRNA(Thr) + 4 Trp-tRNA(Trp) + 20 Tyr-tRNA(Tyr) + 33 Val-tRNA(Val) -> 1938 H+ + 1938 phosphate + 969 ADP + 969 GDP + 15 tRNA(Ala) + 17 tRNA(Arg) + 33 tRNA(Asn) + 30 tRNA(Asp) + 7 tRNA(Cys) + 25 tRNA(Gln) + 27 tRNA(Glu) + 27 tRNA(Gly) + 10 tRNA(His) + 36 tRNA(Ile) + 50 tRNA(Leu) + 35 tRNA(Lys) + 8 tRNA(Met) + 22 tRNA(Phe) + 15 tRNA(Pro) + 45 tRNA(Ser) + 25 tRNA(Thr) + 4 tRNA(Trp) + 20 tRNA(Tyr) + 33 tRNA(Val) + YBR288C_peptide | cytoplasm | - | - | -
r_YCL001W_peptide_translation | 758 H2O + 379 ATP + 379 GTP + 6 Ala-tRNA(Ala) + 9 Arg-tRNA(Arg) + 8 Asn-tRNA(Asn) + 8 Asp-tRNA(Asp) + 2 Cys-tRNA(Cys) + 6 Gln-tRNA(Gln) + 10 Glu-tRNA(Glu) + 9 Gly-tRNA(Gly) + 4 His-tRNA(His) + 14 Ile-tRNA(Ile) + 27 Leu-tRNA(Leu) + 11 Lys-tRNA(Lys) + 11 Met-tRNA(Met) + 15 Phe-tRNA(Phe) + 8 Pro-tRNA(Pro) + 13 Ser-tRNA(Ser) + 8 Thr-tRNA(Thr) + 4 Trp-tRNA(Trp) + 10 Tyr-tRNA(Tyr) + 6 Val-tRNA(Val) -> 758 H+ + 758 phosphate + 379 ADP + 379 GDP + 6 tRNA(Ala) + 9 tRNA(Arg) + 8 tRNA(Asn) + 8 tRNA(Asp) + 2 tRNA(Cys) + 6 tRNA(Gln) + 10 tRNA(Glu) + 9 tRNA(Gly) + 4 tRNA(His) + 14 tRNA(Ile) + 27 tRNA(Leu) + 11 tRNA(Lys) + 11 tRNA(Met) + 15 tRNA(Phe) + 8 tRNA(Pro) + 13 tRNA(Ser) + 8 tRNA(Thr) + 4 tRNA(Trp) + 10 tRNA(Tyr) + 6 tRNA(Val) + YCL001W_peptide | cytoplasm | - | - | -
r_YCR017C_peptide_translation | 3818 H2O + 1909 ATP + 1909 GTP + 63 Ala-tRNA(Ala) + 31 Arg-tRNA(Arg) + 34 Asn-tRNA(Asn) + 41 Asp-tRNA(Asp) + 9 Cys-tRNA(Cys) + 25 Gln-tRNA(Gln) + 41 Glu-tRNA(Glu) + 66 Gly-tRNA(Gly) + 25 His-tRNA(His) + 73 Ile-tRNA(Ile) + 107 Leu-tRNA(Leu) + 34 Lys-tRNA(Lys) + 25 Met-tRNA(Met) + 65 Phe-tRNA(Phe) + 41 Pro-tRNA(Pro) + 70 Ser-tRNA(Ser) + 63 Thr-tRNA(Thr) + 23 Trp-tRNA(Trp) + 54 Tyr-tRNA(Tyr) + 64 Val-tRNA(Val) -> 3818 H+ + 3818 phosphate + 1909 ADP + 1909 GDP + 63 tRNA(Ala) + 31 tRNA(Arg) + 34 tRNA(Asn) + 41 tRNA(Asp) + 9 tRNA(Cys) + 25 tRNA(Gln) + 41 tRNA(Glu) + 66 tRNA(Gly) + 25 tRNA(His) + 73 tRNA(Ile) + 107 tRNA(Leu) + 34 tRNA(Lys) + 25 tRNA(Met) + 65 tRNA(Phe) + 41 tRNA(Pro) + 70 tRNA(Ser) + 63 tRNA(Thr) + 23 tRNA(Trp) + 54 tRNA(Tyr) + 64 tRNA(Val) + YCR017C_peptide | cytoplasm | - | - | -
r_YCR044C_peptide_translation | 1434 H2O + 717 ATP + 717 GTP + 20 Ala-tRNA(Ala) + 18 Arg-tRNA(Arg) + 12 Asn-tRNA(Asn) + 18 Asp-tRNA(Asp) + 12 Cys-tRNA(Cys) + 13 Gln-tRNA(Gln) + 16 Glu-tRNA(Glu) + 12 Gly-tRNA(Gly) + 11 His-tRNA(His) + 31 Ile-tRNA(Ile) + 37 Leu-tRNA(Leu) + 13 Lys-tRNA(Lys) + 11 Met-tRNA(Met) + 33 Phe-tRNA(Phe) + 10 Pro-tRNA(Pro) + 20 Ser-tRNA(Ser) + 20 Thr-tRNA(Thr) + 11 Trp-tRNA(Trp) + 22 Tyr-tRNA(Tyr) + 18 Val-tRNA(Val) -> 1434 H+ + 1434 phosphate + 717 ADP + 717 GDP + 20 tRNA(Ala) + 18 tRNA(Arg) + 12 tRNA(Asn) + 18 tRNA(Asp) + 12 tRNA(Cys) + 13 tRNA(Gln) + 16 tRNA(Glu) + 12 tRNA(Gly) + 11 tRNA(His) + 31 tRNA(Ile) + 37 tRNA(Leu) + 13 tRNA(Lys) + 11 tRNA(Met) + 33 tRNA(Phe) + 10 tRNA(Pro) + 20 tRNA(Ser) + 20 tRNA(Thr) + 11 tRNA(Trp) + 22 tRNA(Tyr) + 18 tRNA(Val) + YCR044C_peptide | cytoplasm | - | - | -
r_YCR067C_peptide_translation | 4266 H2O + 2133 ATP + 2133 GTP + 68 Ala-tRNA(Ala) + 25 Arg-tRNA(Arg) + 65 Asn-tRNA(Asn) + 56 Asp-tRNA(Asp) + 2 Cys-tRNA(Cys) + 21 Gln-tRNA(Gln) + 71 Glu-tRNA(Glu) + 36 Gly-tRNA(Gly) + 17 His-tRNA(His) + 76 Ile-tRNA(Ile) + 77 Leu-tRNA(Leu) + 45 Lys-tRNA(Lys) + 17 Met-tRNA(Met) + 44 Phe-tRNA(Phe) + 49 Pro-tRNA(Pro) + 195 Ser-tRNA(Ser) + 102 Thr-tRNA(Thr) + 2 Trp-tRNA(Trp) + 19 Tyr-tRNA(Tyr) + 79 Val-tRNA(Val) -> 4266 H+ + 4266 phosphate + 2133 ADP + 2133 GDP + 68 tRNA(Ala) + 25 tRNA(Arg) + 65 tRNA(Asn) + 56 tRNA(Asp) + 2 tRNA(Cys) + 21 tRNA(Gln) + 71 tRNA(Glu) + 36 tRNA(Gly) + 17 tRNA(His) + 76 tRNA(Ile) + 77 tRNA(Leu) + 45 tRNA(Lys) + 17 tRNA(Met) + 44 tRNA(Phe) + 49 tRNA(Pro) + 195 tRNA(Ser) + 102 tRNA(Thr) + 2 tRNA(Trp) + 19 tRNA(Tyr) + 79 tRNA(Val) + YCR067C_peptide | cytoplasm | - | - | -
r_YDL058W_peptide_translation | 7166 H2O + 3583 ATP + 3583 GTP + 85 Ala-tRNA(Ala) + 60 Arg-tRNA(Arg) + 114 Asn-tRNA(Asn) + 112 Asp-tRNA(Asp) + 9 Cys-tRNA(Cys) + 89 Gln-tRNA(Gln) + 256 Glu-tRNA(Glu) + 36 Gly-tRNA(Gly) + 22 His-tRNA(His) + 116 Ile-tRNA(Ile) + 216 Leu-tRNA(Leu) + 204 Lys-tRNA(Lys) + 27 Met-tRNA(Met) + 50 Phe-tRNA(Phe) + 28 Pro-tRNA(Pro) + 158 Ser-tRNA(Ser) + 100 Thr-tRNA(Thr) + 7 Trp-tRNA(Trp) + 34 Tyr-tRNA(Tyr) + 68 Val-tRNA(Val) -> 7166 H+ + 7166 phosphate + 3583 ADP + 3583 GDP + 85 tRNA(Ala) + 60 tRNA(Arg) + 114 tRNA(Asn) + 112 tRNA(Asp) + 9 tRNA(Cys) + 89 tRNA(Gln) + 256 tRNA(Glu) + 36 tRNA(Gly) + 22 tRNA(His) + 116 tRNA(Ile) + 216 tRNA(Leu) + 204 tRNA(Lys) + 27 tRNA(Met) + 50 tRNA(Phe) + 28 tRNA(Pro) + 158 tRNA(Ser) + 100 tRNA(Thr) + 7 tRNA(Trp) + 34 tRNA(Tyr) + 68 tRNA(Val) + YDL058W_peptide | cytoplasm | - | - | -
r_YDL092W_peptide_translation | 590 H2O + 295 ATP + 295 GTP + 7 Ala-tRNA(Ala) + 5 Arg-tRNA(Arg) + 8 Asn-tRNA(Asn) + 7 Asp-tRNA(Asp) + 2 Cys-tRNA(Cys) + 4 Gln-tRNA(Gln) + 9 Glu-tRNA(Glu) + 8 Gly-tRNA(Gly) + 4 His-tRNA(His) + 6 Ile-tRNA(Ile) + 9 Leu-tRNA(Leu) + 23 Lys-tRNA(Lys) + 4 Met-tRNA(Met) + 6 Phe-tRNA(Phe) + 5 Pro-tRNA(Pro) + 17 Ser-tRNA(Ser) + 9 Thr-tRNA(Thr) + Trp-tRNA(Trp) + 4 Tyr-tRNA(Tyr) + 9 Val-tRNA(Val) -> 590 H+ + 590 phosphate + 295 ADP + 295 GDP + 7 tRNA(Ala) + 5 tRNA(Arg) + 8 tRNA(Asn) + 7 tRNA(Asp) + 2 tRNA(Cys) + 4 tRNA(Gln) + 9 tRNA(Glu) + 8 tRNA(Gly) + 4 tRNA(His) + 6 tRNA(Ile) + 9 tRNA(Leu) + 23 tRNA(Lys) + 4 tRNA(Met) + 6 tRNA(Phe) + 5 tRNA(Pro) + 17 tRNA(Ser) + 9 tRNA(Thr) + tRNA(Trp) + 4 tRNA(Tyr) + 9 tRNA(Val) + YDL092W_peptide | cytoplasm | - | - | -
r_YDL099W_peptide_translation | 1370 H2O + 685 ATP + 685 GTP + 20 Ala-tRNA(Ala) + 9 Arg-tRNA(Arg) + 33 Asn-tRNA(Asn) + 25 Asp-tRNA(Asp) + 22 Gln-tRNA(Gln) + 51 Glu-tRNA(Glu) + 15 Gly-tRNA(Gly) + His-tRNA(His) + 14 Ile-tRNA(Ile) + 19 Leu-tRNA(Leu) + 37 Lys-tRNA(Lys) + 8 Met-tRNA(Met) + 6 Phe-tRNA(Phe) + 8 Pro-tRNA(Pro) + 25 Ser-tRNA(Ser) + 30 Thr-tRNA(Thr) + 3 Trp-tRNA(Trp) + 16 Val-tRNA(Val) -> 1370 H+ + 1370 phosphate + 685 ADP + 685 GDP + 20 tRNA(Ala) + 9 tRNA(Arg) + 33 tRNA(Asn) + 25 tRNA(Asp) + 22 tRNA(Gln) + 51 tRNA(Glu) + 15 tRNA(Gly) + tRNA(His) + 14 tRNA(Ile) + 19 tRNA(Leu) + 37 tRNA(Lys) + 8 tRNA(Met) + 6 tRNA(Phe) + 8 tRNA(Pro) + 25 tRNA(Ser) + 30 tRNA(Thr) + 3 tRNA(Trp) + 16 tRNA(Val) + YDL099W_peptide | cytoplasm | - | - | -
r_YDL126C_peptide_translation | 3346 H2O + 1673 ATP + 1673 GTP + 81 Ala-tRNA(Ala) + 51 Arg-tRNA(Arg) + 42 Asn-tRNA(Asn) + 69 Asp-tRNA(Asp) + 4 Cys-tRNA(Cys) + 20 Gln-tRNA(Gln) + 73 Glu-tRNA(Glu) + 59 Gly-tRNA(Gly) + 11 His-tRNA(His) + 51 Ile-tRNA(Ile) + 69 Leu-tRNA(Leu) + 49 Lys-tRNA(Lys) + 24 Met-tRNA(Met) + 28 Phe-tRNA(Phe) + 41 Pro-tRNA(Pro) + 40 Ser-tRNA(Ser) + 39 Thr-tRNA(Thr) + 3 Trp-tRNA(Trp) + 18 Tyr-tRNA(Tyr) + 64 Val-tRNA(Val) -> 3346 H+ + 3346 phosphate + 1673 ADP + 1673 GDP + 81 tRNA(Ala) + 51 tRNA(Arg) + 42 tRNA(Asn) + 69 tRNA(Asp) + 4 tRNA(Cys) + 20 tRNA(Gln) + 73 tRNA(Glu) + 59 tRNA(Gly) + 11 tRNA(His) + 51 tRNA(Ile) + 69 tRNA(Leu) + 49 tRNA(Lys) + 24 tRNA(Met) + 28 tRNA(Phe) + 41 tRNA(Pro) + 40 tRNA(Ser) + 39 tRNA(Thr) + 3 tRNA(Trp) + 18 tRNA(Tyr) + 64 tRNA(Val) + YDL126C_peptide | cytoplasm | - | - | -
r_YDL145C_peptide_translation | 4810 H2O + 2405 ATP + 2405 GTP + 91 Ala-tRNA(Ala) + 55 Arg-tRNA(Arg) + 55 Asn-tRNA(Asn) + 75 Asp-tRNA(Asp) + 11 Cys-tRNA(Cys) + 52 Gln-tRNA(Gln) + 86 Glu-tRNA(Glu) + 62 Gly-tRNA(Gly) + 30 His-tRNA(His) + 82 Ile-tRNA(Ile) + 112 Leu-tRNA(Leu) + 79 Lys-tRNA(Lys) + 20 Met-tRNA(Met) + 52 Phe-tRNA(Phe) + 51 Pro-tRNA(Pro) + 81 Ser-tRNA(Ser) + 67 Thr-tRNA(Thr) + 19 Trp-tRNA(Trp) + 38 Tyr-tRNA(Tyr) + 84 Val-tRNA(Val) -> 4810 H+ + 4810 phosphate + 2405 ADP + 2405 GDP + 91 tRNA(Ala) + 55 tRNA(Arg) + 55 tRNA(Asn) + 75 tRNA(Asp) + 11 tRNA(Cys) + 52 tRNA(Gln) + 86 tRNA(Glu) + 62 tRNA(Gly) + 30 tRNA(His) + 82 tRNA(Ile) + 112 tRNA(Leu) + 79 tRNA(Lys) + 20 tRNA(Met) + 52 tRNA(Phe) + 51 tRNA(Pro) + 81 tRNA(Ser) + 67 tRNA(Thr) + 19 tRNA(Trp) + 38 tRNA(Tyr) + 84 tRNA(Val) + YDL145C_peptide | cytoplasm | - | - | -
r_YDL192W_peptide_translation | 730 H2O + 365 ATP + 365 GTP + 11 Ala-tRNA(Ala) + 12 Arg-tRNA(Arg) + 12 Asn-tRNA(Asn) + 7 Asp-tRNA(Asp) + Cys-tRNA(Cys) + 5 Gln-tRNA(Gln) + 14 Glu-tRNA(Glu) + 15 Gly-tRNA(Gly) + 2 His-tRNA(His) + 11 Ile-tRNA(Ile) + 19 Leu-tRNA(Leu) + 9 Lys-tRNA(Lys) + 7 Met-tRNA(Met) + 8 Phe-tRNA(Phe) + 3 Pro-tRNA(Pro) + 12 Ser-tRNA(Ser) + 12 Thr-tRNA(Thr) + 5 Trp-tRNA(Trp) + 5 Tyr-tRNA(Tyr) + 12 Val-tRNA(Val) -> 730 H+ + 730 phosphate + 365 ADP + 365 GDP + 11 tRNA(Ala) + 12 tRNA(Arg) + 12 tRNA(Asn) + 7 tRNA(Asp) + tRNA(Cys) + 5 tRNA(Gln) + 14 tRNA(Glu) + 15 tRNA(Gly) + 2 tRNA(His) + 11 tRNA(Ile) + 19 tRNA(Leu) + 9 tRNA(Lys) + 7 tRNA(Met) + 8 tRNA(Phe) + 3 tRNA(Pro) + 12 tRNA(Ser) + 12 tRNA(Thr) + 5 tRNA(Trp) + 5 tRNA(Tyr) + 12 tRNA(Val) + YDL192W_peptide | cytoplasm | - | - | -
r_YDL195W_peptide_translation | 5098 H2O + 2549 ATP + 2549 GTP + 107 Ala-tRNA(Ala) + 27 Arg-tRNA(Arg) + 100 Asn-tRNA(Asn) + 59 Asp-tRNA(Asp) + 7 Cys-tRNA(Cys) + 57 Gln-tRNA(Gln) + 75 Glu-tRNA(Glu) + 53 Gly-tRNA(Gly) + 22 His-tRNA(His) + 60 Ile-tRNA(Ile) + 110 Leu-tRNA(Leu) + 82 Lys-tRNA(Lys) + 21 Met-tRNA(Met) + 43 Phe-tRNA(Phe) + 111 Pro-tRNA(Pro) + 141 Ser-tRNA(Ser) + 94 Thr-tRNA(Thr) + 19 Trp-tRNA(Trp) + 25 Tyr-tRNA(Tyr) + 61 Val-tRNA(Val) -> 5098 H+ + 5098 phosphate + 2549 ADP + 2549 GDP + 107 tRNA(Ala) + 27 tRNA(Arg) + 100 tRNA(Asn) + 59 tRNA(Asp) + 7 tRNA(Cys) + 57 tRNA(Gln) + 75 tRNA(Glu) + 53 tRNA(Gly) + 22 tRNA(His) + 60 tRNA(Ile) + 110 tRNA(Leu) + 82 tRNA(Lys) + 21 tRNA(Met) + 43 tRNA(Phe) + 111 tRNA(Pro) + 141 tRNA(Ser) + 94 tRNA(Thr) + 19 tRNA(Trp) + 25 tRNA(Tyr) + 61 tRNA(Val) + YDL195W_peptide | cytoplasm | - | - | -
r_YDL229W_peptide_translation | 2458 H2O + 1229 ATP + 1229 GTP + 62 Ala-tRNA(Ala) + 29 Arg-tRNA(Arg) + 22 Asn-tRNA(Asn) + 38 Asp-tRNA(Asp) + 3 Cys-tRNA(Cys) + 24 Gln-tRNA(Gln) + 50 Glu-tRNA(Glu) + 42 Gly-tRNA(Gly) + 5 His-tRNA(His) + 35 Ile-tRNA(Ile) + 51 Leu-tRNA(Leu) + 47 Lys-tRNA(Lys) + 11 Met-tRNA(Met) + 26 Phe-tRNA(Phe) + 20 Pro-tRNA(Pro) + 43 Ser-tRNA(Ser) + 45 Thr-tRNA(Thr) + Trp-tRNA(Trp) + 9 Tyr-tRNA(Tyr) + 51 Val-tRNA(Val) -> 2458 H+ + 2458 phosphate + 1229 ADP + 1229 GDP + 62 tRNA(Ala) + 29 tRNA(Arg) + 22 tRNA(Asn) + 38 tRNA(Asp) + 3 tRNA(Cys) + 24 tRNA(Gln) + 50 tRNA(Glu) + 42 tRNA(Gly) + 5 tRNA(His) + 35 tRNA(Ile) + 51 tRNA(Leu) + 47 tRNA(Lys) + 11 tRNA(Met) + 26 tRNA(Phe) + 20 tRNA(Pro) + 43 tRNA(Ser) + 45 tRNA(Thr) + tRNA(Trp) + 9 tRNA(Tyr) + 51 tRNA(Val) + YDL229W_peptide | cytoplasm | - | - | -
r_YDL232W_peptide_translation | 150 H2O + 75 ATP + 75 GTP + 2 Ala-tRNA(Ala) + 2 Asn-tRNA(Asn) + 2 Asp-tRNA(Asp) + Gln-tRNA(Gln) + Glu-tRNA(Glu) + Gly-tRNA(Gly) + His-tRNA(His) + 5 Ile-tRNA(Ile) + 3 Leu-tRNA(Leu) + Lys-tRNA(Lys) + 5 Met-tRNA(Met) + Phe-tRNA(Phe) + Pro-tRNA(Pro) + 4 Ser-tRNA(Ser) + 3 Thr-tRNA(Thr) + Tyr-tRNA(Tyr) + 3 Val-tRNA(Val) -> 150 H+ + 150 phosphate + 75 ADP + 75 GDP + 2 tRNA(Ala) + 2 tRNA(Asn) + 2 tRNA(Asp) + tRNA(Gln) + tRNA(Glu) + tRNA(Gly) + tRNA(His) + 5 tRNA(Ile) + 3 tRNA(Leu) + tRNA(Lys) + 5 tRNA(Met) + tRNA(Phe) + tRNA(Pro) + 4 tRNA(Ser) + 3 tRNA(Thr) + tRNA(Tyr) + 3 tRNA(Val) + YDL232W_peptide | cytoplasm | - | - | -
r_YDR057W_peptide_translation | 2174 H2O + 1087 ATP + 1087 GTP + 26 Ala-tRNA(Ala) + 19 Arg-tRNA(Arg) + 46 Asn-tRNA(Asn) + 37 Asp-tRNA(Asp) + 9 Cys-tRNA(Cys) + 20 Gln-tRNA(Gln) + 50 Glu-tRNA(Glu) + 30 Gly-tRNA(Gly) + 8 His-tRNA(His) + 47 Ile-tRNA(Ile) + 48 Leu-tRNA(Leu) + 27 Lys-tRNA(Lys) + 14 Met-tRNA(Met) + 21 Phe-tRNA(Phe) + 15 Pro-tRNA(Pro) + 42 Ser-tRNA(Ser) + 31 Thr-tRNA(Thr) + 5 Trp-tRNA(Trp) + 19 Tyr-tRNA(Tyr) + 29 Val-tRNA(Val) -> 2174 H+ + 2174 phosphate + 1087 ADP + 1087 GDP + 26 tRNA(Ala) + 19 tRNA(Arg) + 46 tRNA(Asn) + 37 tRNA(Asp) + 9 tRNA(Cys) + 20 tRNA(Gln) + 50 tRNA(Glu) + 30 tRNA(Gly) + 8 tRNA(His) + 47 tRNA(Ile) + 48 tRNA(Leu) + 27 tRNA(Lys) + 14 tRNA(Met) + 21 tRNA(Phe) + 15 tRNA(Pro) + 42 tRNA(Ser) + 31 tRNA(Thr) + 5 tRNA(Trp) + 19 tRNA(Tyr) + 29 tRNA(Val) + YDR057W_peptide | cytoplasm | - | - | -
r_YDR086C_peptide_translation | 326 H2O + 163 ATP + 163 GTP + 7 Ala-tRNA(Ala) + 3 Arg-tRNA(Arg) + 2 Asn-tRNA(Asn) + Asp-tRNA(Asp) + Cys-tRNA(Cys) + 3 Gln-tRNA(Gln) + 8 Glu-tRNA(Glu) + 6 Gly-tRNA(Gly) + His-tRNA(His) + 10 Ile-tRNA(Ile) + 4 Leu-tRNA(Leu) + 11 Lys-tRNA(Lys) + 2 Met-tRNA(Met) + 3 Phe-tRNA(Phe) + 3 Pro-tRNA(Pro) + 2 Ser-tRNA(Ser) + 2 Thr-tRNA(Thr) + 3 Tyr-tRNA(Tyr) + 9 Val-tRNA(Val) -> 326 H+ + 326 phosphate + 163 ADP + 163 GDP + 7 tRNA(Ala) + 3 tRNA(Arg) + 2 tRNA(Asn) + tRNA(Asp) + tRNA(Cys) + 3 tRNA(Gln) + 8 tRNA(Glu) + 6 tRNA(Gly) + tRNA(His) + 10 tRNA(Ile) + 4 tRNA(Leu) + 11 tRNA(Lys) + 2 tRNA(Met) + 3 tRNA(Phe) + 3 tRNA(Pro) + 2 tRNA(Ser) + 2 tRNA(Thr) + 3 tRNA(Tyr) + 9 tRNA(Val) + YDR086C_peptide | cytoplasm | - | - | -
r_YDR166C_peptide_translation | 3890 H2O + 1945 ATP + 1945 GTP + 25 Ala-tRNA(Ala) + 33 Arg-tRNA(Arg) + 91 Asn-tRNA(Asn) + 51 Asp-tRNA(Asp) + 14 Cys-tRNA(Cys) + 57 Gln-tRNA(Gln) + 67 Glu-tRNA(Glu) + 32 Gly-tRNA(Gly) + 11 His-tRNA(His) + 93 Ile-tRNA(Ile) + 109 Leu-tRNA(Leu) + 72 Lys-tRNA(Lys) + 15 Met-tRNA(Met) + 52 Phe-tRNA(Phe) + 27 Pro-tRNA(Pro) + 95 Ser-tRNA(Ser) + 54 Thr-tRNA(Thr) + 10 Trp-tRNA(Trp) + 32 Tyr-tRNA(Tyr) + 32 Val-tRNA(Val) -> 3890 H+ + 3890 phosphate + 1945 ADP + 1945 GDP + 25 tRNA(Ala) + 33 tRNA(Arg) + 91 tRNA(Asn) + 51 tRNA(Asp) + 14 tRNA(Cys) + 57 tRNA(Gln) + 67 tRNA(Glu) + 32 tRNA(Gly) + 11 tRNA(His) + 93 tRNA(Ile) + 109 tRNA(Leu) + 72 tRNA(Lys) + 15 tRNA(Met) + 52 tRNA(Phe) + 27 tRNA(Pro) + 95 tRNA(Ser) + 54 tRNA(Thr) + 10 tRNA(Trp) + 32 tRNA(Tyr) + 32 tRNA(Val) + YDR166C_peptide | cytoplasm | - | - | -
r_YDR238C_peptide_translation | 3898 H2O + 1949 ATP + 1949 GTP + 76 Ala-tRNA(Ala) + 37 Arg-tRNA(Arg) + 53 Asn-tRNA(Asn) + 63 Asp-tRNA(Asp) + 10 Cys-tRNA(Cys) + 34 Gln-tRNA(Gln) + 73 Glu-tRNA(Glu) + 33 Gly-tRNA(Gly) + 20 His-tRNA(His) + 76 Ile-tRNA(Ile) + 112 Leu-tRNA(Leu) + 74 Lys-tRNA(Lys) + 21 Met-tRNA(Met) + 33 Phe-tRNA(Phe) + 33 Pro-tRNA(Pro) + 65 Ser-tRNA(Ser) + 56 Thr-tRNA(Thr) + 5 Trp-tRNA(Trp) + 23 Tyr-tRNA(Tyr) + 77 Val-tRNA(Val) -> 3898 H+ + 3898 phosphate + 1949 ADP + 1949 GDP + 76 tRNA(Ala) + 37 tRNA(Arg) + 53 tRNA(Asn) + 63 tRNA(Asp) + 10 tRNA(Cys) + 34 tRNA(Gln) + 73 tRNA(Glu) + 33 tRNA(Gly) + 20 tRNA(His) + 76 tRNA(Ile) + 112 tRNA(Leu) + 74 tRNA(Lys) + 21 tRNA(Met) + 33 tRNA(Phe) + 33 tRNA(Pro) + 65 tRNA(Ser) + 56 tRNA(Thr) + 5 tRNA(Trp) + 23 tRNA(Tyr) + 77 tRNA(Val) + YDR238C_peptide | cytoplasm | - | - | -
r_YDR245W_peptide_translation | 1578 H2O + 789 ATP + 789 GTP + 15 Ala-tRNA(Ala) + 26 Arg-tRNA(Arg) + 22 Asn-tRNA(Asn) + 22 Asp-tRNA(Asp) + 5 Cys-tRNA(Cys) + 11 Gln-tRNA(Gln) + 31 Glu-tRNA(Glu) + 19 Gly-tRNA(Gly) + 7 His-tRNA(His) + 24 Ile-tRNA(Ile) + 39 Leu-tRNA(Leu) + 25 Lys-tRNA(Lys) + 11 Met-tRNA(Met) + 20 Phe-tRNA(Phe) + 16 Pro-tRNA(Pro) + 37 Ser-tRNA(Ser) + 16 Thr-tRNA(Thr) + 18 Trp-tRNA(Trp) + 20 Tyr-tRNA(Tyr) + 10 Val-tRNA(Val) -> 1578 H+ + 1578 phosphate + 789 ADP + 789 GDP + 15 tRNA(Ala) + 26 tRNA(Arg) + 22 tRNA(Asn) + 22 tRNA(Asp) + 5 tRNA(Cys) + 11 tRNA(Gln) + 31 tRNA(Glu) + 19 tRNA(Gly) + 7 tRNA(His) + 24 tRNA(Ile) + 39 tRNA(Leu) + 25 tRNA(Lys) + 11 tRNA(Met) + 20 tRNA(Phe) + 16 tRNA(Pro) + 37 tRNA(Ser) + 16 tRNA(Thr) + 18 tRNA(Trp) + 20 tRNA(Tyr) + 10 tRNA(Val) + YDR245W_peptide | cytoplasm | - | - | -
r_YDR246W_peptide_translation | 882 H2O + 441 ATP + 441 GTP + 9 Ala-tRNA(Ala) + 8 Arg-tRNA(Arg) + 20 Asn-tRNA(Asn) + 11 Asp-tRNA(Asp) + 2 Cys-tRNA(Cys) + 13 Gln-tRNA(Gln) + 9 Glu-tRNA(Glu) + 11 Gly-tRNA(Gly) + 2 His-tRNA(His) + 15 Ile-tRNA(Ile) + 19 Leu-tRNA(Leu) + 16 Lys-tRNA(Lys) + 9 Met-tRNA(Met) + 11 Phe-tRNA(Phe) + 10 Pro-tRNA(Pro) + 18 Ser-tRNA(Ser) + 18 Thr-tRNA(Thr) + Trp-tRNA(Trp) + 9 Tyr-tRNA(Tyr) + 9 Val-tRNA(Val) -> 882 H+ + 882 phosphate + 441 ADP + 441 GDP + 9 tRNA(Ala) + 8 tRNA(Arg) + 20 tRNA(Asn) + 11 tRNA(Asp) + 2 tRNA(Cys) + 13 tRNA(Gln) + 9 tRNA(Glu) + 11 tRNA(Gly) + 2 tRNA(His) + 15 tRNA(Ile) + 19 tRNA(Leu) + 16 tRNA(Lys) + 9 tRNA(Met) + 11 tRNA(Phe) + 10 tRNA(Pro) + 18 tRNA(Ser) + 18 tRNA(Thr) + tRNA(Trp) + 9 tRNA(Tyr) + 9 tRNA(Val) + YDR246W_peptide | cytoplasm | - | - | -